NAD de novo biosynthesis III in an organism or community that the file does not name
Subsystem of ER (cumbof/muODE), a genome-scale metabolic model of an organism or community that the file does not name. It holds 6 reactions and 4 genes.

- ATP + Nicotinamide ribonucleotide <=> PPi + NAD in the cytosol. ATP:nicotinamide-nucleotide adenylyltransferase (EC 2.7.7.18), no gene assigned. KEGG R00137; MetaNetX MNXR95841.
- Iminoaspartate + Glycerone-phosphate => 2 H2O + Phosphate + Quinolinate in the cytosol. glycerone phosphate:iminosuccinate alkyltransferase (cyclizing) (EC 2.5.1.72), encoded by CP001107_1_890. KEGG R04292; MetaNetX MNXR103400.
- H+ + PRPP + Quinolinate => PPi + CO2 + Nicotinate ribonucleotide in the cytosol. Nicotinate-nucleotide:pyrophosphate phosphoribosyltransferase (carboxylating) (EC 2.4.2.19), encoded by CP001107_1_892. KEGG R03348; MetaNetX MNXR101980.
- ATP + Nicotinate ribonucleotide <=> PPi + Deamido-NAD in the cytosol. ATP:nicotinamide-nucleotide adenylyltransferase (EC 2.7.7.18), no gene assigned. KEGG R03005; MetaNetX MNXR101978.
- NH3 + ATP + Deamido-NAD => PPi + 2 H+ + NAD + AMP in the cytosol. deamido-NAD+:ammonia ligase (AMP-forming) (EC 6.3.5.1), encoded by CP001107_1_1176 or CP001107_1_2126. KEGG R00189; MetaNetX MNXR101897.
- H2O + ATP + L-Glutamine + Deamido-NAD => PPi + 2 H+ + NAD + AMP + L-Glutamate in the cytosol. Deamido-NAD+:L-glutamine amido-ligase (AMP-forming) (EC 6.3.5.1), encoded by CP001107_1_1176 or CP001107_1_2126. KEGG R00257; MetaNetX MNXR97678.